KM12_Zielinski_2017_core (PhysiCelldFBA/dfba_sbml_models): Reactions with no subsystem
Organism: Homo sapiens
21 reactions and 15 genes.

1. acetyl-CoA C-acetyltransferase (ACACT1)
   2 Acetyl-CoA <=> Acetoacetyl-CoA + Coenzyme A  (cytosol)
   Genes: ACAT2

2. Hydroxymethylglutaryl CoA synthase (ir) (HMGCOASi)
   Acetoacetyl-CoA + Acetyl-CoA + H2O => Coenzyme A + H+ + Hydroxymethylglutaryl-CoA  (cytosol)
   Genes: HMGCS1 or HMGCS1

3. acetyl-CoA C-acetyltransferase, mitochondrial (ACACT1rm)
   2 Acetyl-CoA <=> Acetoacetyl-CoA + Coenzyme A  (mitochondrion)
   Genes: (HADHA and HADHB) or ACAT1

4. adenylosuccinate lyase (ADSL1)
   N6-(1,2-Dicarboxyethyl)-AMP => AMP + Fumarate  (cytosol)
   Genes: ADSL or ADSL

5. adenylosuccinate lyase (ADSL2)
   (S)-2-[5-Amino-1-(5-phospho-D-ribosyl)imidazole-4-carboxamido]succinate => 5-Amino-1-(5-Phospho-D-ribosyl)imidazole-4-carboxamide + Fumarate  (cytosol)
   Genes: ADSL or ADSL

6. aspartate carbamoyltransferase (reversible) (ASPCTr)
   L-Aspartate + Carbamoyl phosphate <=> N-Carbamoyl-L-aspartate + H+ + Phosphate  (cytosol)
   Genes: CAD

7. C-14 sterol reductase (r0780)
   4,4-dimethylcholesta-8,14,24-trienol + H+ + Nicotinamide adenine dinucleotide phosphate - reduced <=> 4,4-dimethylzymosterol + Nicotinamide adenine dinucleotide phosphate  (endoplasmic reticulum)
   Genes: TM7SF2

8. carnitine O-acetyltransferase (CSNAT)
   Acetyl-CoA + L-Carnitine <=> O-Acetylcarnitine + Coenzyme A  (cytosol)

9. cytidylate kinase (CMP,CTP) (CYTK6)
   CMP + CTP <=> 2 CDP  (cytosol)
   Genes: CMPK1

10. glutamate dehydrogenase (NAD) (mitochondrial) (GLUDxm)
   L-Glutamate + H2O + Nicotinamide adenine dinucleotide => 2-Oxoglutarate + H+ + Nicotinamide adenine dinucleotide - reduced + Ammonium  (mitochondrion)
   Genes: GLUD2 or GLUD1

11. Isocitrate dehydrogenase (NADP+) (ICDHyrm)
   Isocitrate + Nicotinamide adenine dinucleotide phosphate <=> 2-Oxoglutarate + CO2 + Nicotinamide adenine dinucleotide phosphate - reduced  (mitochondrion)
   Genes: IDH2

12. carboxylic acid dissociation (H2CO3D2)
   H+ + Bicarbonate <=> carbonic acid  (cytosol)

13. RE0344C
   H2O + Stearoyl-CoA (n-C18:0CoA) <=> Coenzyme A + H+ + octadecanoate (n-C18:0)  (cytosol)
   Genes: ACOT6 or ACOT1 or BAAT

14. biomass_reaction
   0.587929 L-Alanine [cytosol] + 0.38028 L-Arginine [cytosol] + 0.323313 L-Asparagine [cytosol] + 0.261396 L-Aspartate [cytosol] + 35 ATP [cytosol] + 0.000624253 cardiolipin (homo sapiens) [cytosol] + 0.0334353 CTP [cytosol] + 0.00103217 diacylglycerol (homo sapiens) [cytosol] + 0.0145575 dATP [cytosol] + 0.00976962 dCTP [cytosol] + 0.0097481 dGTP [cytosol] + 0.0145463 dTTP [cytosol] + 0.319051 L-Glutamine [cytosol] + 0.387401 L-Glutamate [cytosol] + 0.504294 Glycine [cytosol] + 0.0344792 glycogen, structure 2 (glycogenin-1,6-{7[1,4-Glc], 4[1,4-Glc]}) [cytosol] + 0.055967 GTP [cytosol] + 35 H2O [cytosol] + 0.00829323 Hexadecanoate (n-C16:0) [cytosol] + 0.00331542 Hexadecenoate (n-C16:1) [cytosol] + 0.319813 L-Isoleucine [cytosol] + 0.548692 L-Leucine [cytosol] + 0.00247033 lysophosphatidylcholine (homo sapiens) [cytosol] + 0.552717 L-Lysine [cytosol] + 0.00145589 monoacylglycerol 2 (homo sapiens) [cytosol] + 0.00496087 octadecanoate (n-C18:0) [cytosol] + 0.0280855 octadecenoate (n-C18:1) [cytosol] + 0.0106446 phosphatidic acid (homo sapiens) [cytosol] + 0.0050159 phosphatidylinositol (homo sapiens) [cytosol] + 0.0228784 Phosphatidylcholine (homo sapiens) [cytosol] + 0.0182112 phosphatidylethanolamine (homo sapiens) [cytosol] + 0.170743 L-Phenylalanine [cytosol] + 0.00680845 phosphatidylserine (homo sapiens) [cytosol] + 0.385852 L-Serine [cytosol] + 0.0102153 sphingomyelin (homo sapiens) [cytosol] + 0.378004 L-Threonine [cytosol] + 0.0398475 L-Tryptophan [cytosol] + 0.150141 L-Tyrosine [cytosol] + 0.063323 UTP [cytosol] + 0.385554 L-Valine [cytosol] + 0.23785 L-Proline [mitochondrion] + 0.0291851 Cholesterol [endoplasmic reticulum] + 0.0249167 cholesterol ester [endoplasmic reticulum] => 35 ADP [cytosol] + 35 H+ [cytosol] + 35 Phosphate [cytosol]

15. RE3245C
   H2O + Octadecenoyl-CoA (n-C18:1CoA) => Coenzyme A + H+ + octadecenoate (n-C18:1)  (cytosol)

16. RE3347C
   Flavin adenine dinucleotide oxidized + H+ + Nicotinamide adenine dinucleotide - reduced => Flavin adenine dinucleotide reduced + Nicotinamide adenine dinucleotide  (cytosol)

17. THR3D
   Nicotinamide adenine dinucleotide + L-Threonine => H+ + Nicotinamide adenine dinucleotide - reduced + L-2-Amino-3-oxobutanoate  (cytosol)

18. FTHFDHm
   10-Formyltetrahydrofolate + H2O + Nicotinamide adenine dinucleotide phosphate => CO2 + H+ + Nicotinamide adenine dinucleotide phosphate - reduced + 5,6,7,8-Tetrahydrofolate  (mitochondrion)

19. DM_nadph[c]
   Nicotinamide adenine dinucleotide phosphate - reduced => H+ + Nicotinamide adenine dinucleotide phosphate  (cytosol)

20. DM_nadph[m]
   Nicotinamide adenine dinucleotide phosphate - reduced => H+ + Nicotinamide adenine dinucleotide phosphate  (mitochondrion)

21. DM_nadh_trans[m]
   Nicotinamide adenine dinucleotide - reduced + Nicotinamide adenine dinucleotide phosphate => Nicotinamide adenine dinucleotide + Nicotinamide adenine dinucleotide phosphate - reduced  (mitochondrion)

Genes: ACAT2, HADHA, HADHB, ACAT1, ADSL, CAD, TM7SF2, CMPK1, GLUD2, GLUD1, HMGCS1, IDH2, ACOT6, ACOT1, BAAT